A KEGG organism pathway
Organism: Oryzomicrobium terrae (Prokaryotes > Bacteria > Betaproteobacteria > Oryzomicrobium)
Projected from a reference pathway through KEGG orthologs, so not all of it need apply to this organism.
Only part of this genome's gene assignments is listed here. (part 1 of 2)

[Reaction sequence 1]
1) D-Fructose 6-phosphate + D-Glyceraldehyde 3-phosphate <=> D-Erythrose 4-phosphate + D-Xylulose 5-phosphate (R01067, EC 2.2.1.1). Catalysed by transketolase: tkt (OTERR_25860).
2) D-Erythrose 4-phosphate + D-Fructose 6-phosphate <=> Sedoheptulose 7-phosphate + D-Glyceraldehyde 3-phosphate. Sedoheptulose 7-phosphate + D-Glyceraldehyde 3-phosphate <=> D-Erythrose 4-phosphate + D-Fructose 6-phosphate (R08575, EC 2.2.1.2). Catalysed by transaldolase: talA (OTERR_17670).
3) Sedoheptulose 7-phosphate + D-Glyceraldehyde 3-phosphate <=> D-Ribose 5-phosphate + D-Xylulose 5-phosphate (R01641, EC 2.2.1.1). Catalysed by transketolase: tkt.
4) D-Xylulose 5-phosphate <=> D-Ribulose 5-phosphate. D-Ribulose 5-phosphate <=> D-Xylulose 5-phosphate (R01529, EC 5.1.3.1). Catalysed by ribulose-phosphate 3-epimerase: rpe (OTERR_25110).
5) D-Ribulose 5-phosphate <=> D-Ribose 5-phosphate. D-Ribose 5-phosphate <=> D-Ribulose 5-phosphate (R01056, EC 5.3.1.6). Catalysed by ribose 5-phosphate isomerase A: rpiA (OTERR_25740).

[Reaction sequence 2]
1) Nitrate <=> Nitrite. Nitrite + Acceptor + H2O <=> Nitrate + Reduced acceptor (R00798, EC 1.7.99.-). Catalysed by assimilatory nitrate reductase catalytic subunit: nasA (OTERR_09590); nitrate reductase (cytochrome): napA (OTERR_02300); nitrate reductase (cytochrome), electron transfer subunit: napB (OTERR_02330).
  Alternative to step 1: Nitrate => Nitrite. 2 Ferrocytochrome + Nitrate <=> 2 Ferricytochrome + Nitrite + H2O (R03071, EC 1.9.6.1). Catalysed by nitrate reductase (cytochrome): napA.
2) Nitrite <=> Nitric oxide. Nitric oxide + H2O + Ferricytochrome c <=> Nitrite + Ferrocytochrome c + H+ (R00783, EC 1.7.2.1). Catalysed by nitrite reductase (NO-forming) / hydroxylamine reductase: nirS (OTERR_06720), nirS (OTERR_21050). Alternatively: Nitric oxide + H2O + Oxidized azurin <=> Nitrite + Reduced azurin + H+ (R00785, EC 1.7.2.1). Catalysed by nitrite reductase (NO-forming) / hydroxylamine reductase: nirS.
3) Nitric oxide <=> Nitrous oxide. 2 Nitric oxide + 2 Ferrocytochrome c + 2 H+ <=> Nitrous oxide + 2 Ferricytochrome c + H2O (R00294, EC 1.7.2.5). Catalysed by nitric oxide reductase subunit C: norC (OTERR_23820); nitric oxide reductase subunit B: norB (OTERR_23830).
4) Nitrous oxide <=> Nitrogen. Nitrogen + 2 Ferricytochrome c + H2O <=> Nitrous oxide + 2 Ferrocytochrome c + 2 H+ (R02804, EC 1.7.2.4). Catalysed by nitrous-oxide reductase: nosZ (OTERR_26430).

[Reaction sequence 3]
1) Nitrate <=> Nitrite. Reaction R00798 (nasA, napA, napB), as in step 1 of reaction sequence 2.
2) Nitrite <=> Ammonia. Ammonia + 3 NAD+ + 2 H2O <=> Nitrite + 3 NADH + 3 H+ (R00787, EC 1.7.1.4). Catalysed by nitrite reductase [NAD(P)H] small subunit: nirD (OTERR_09630); nitrite reductase [NAD(P)H] large subunit: nirB (OTERR_09620). Alternatively: Ammonia + 3 NADP+ + 2 H2O <=> Nitrite + 3 NADPH + 3 H+ (R00789, EC 1.7.1.4). Catalysed by nitrite reductase [NAD(P)H] small subunit: nirD; nitrite reductase [NAD(P)H] large subunit: nirB.

[Reaction sequence 4]
1) Acetyl-CoA <=> Acetyl phosphate. Acetyl-CoA + Orthophosphate <=> CoA + Acetyl phosphate (R00230, EC 2.3.1.8). Catalysed by phosphate acetyltransferase: pta (OTERR_19750).
2) Acetyl phosphate <=> Acetate. ATP + Acetate <=> ADP + Acetyl phosphate (R00315, EC 2.7.2.1). Catalysed by acetate kinase: ackA (OTERR_19760).

[Reaction sequence 5]
1) Phosphoenolpyruvate + CO2 <=> Oxaloacetate. Orthophosphate + Oxaloacetate <=> H2O + Phosphoenolpyruvate + CO2 (R00345, EC 4.1.1.31). Catalysed by phosphoenolpyruvate carboxylase: ppc (OTERR_05790).
2) Oxaloacetate <=> (S)-Malate. (S)-Malate + NAD+ <=> Oxaloacetate + NADH + H+ (R00342, EC 1.1.1.37). Catalysed by malate dehydrogenase: mdh (OTERR_14420).

[Reaction sequence 6 (genes listed for only part of it)]
1) CO2 + D-Ribulose 1,5-bisphosphate <=> 3-Phospho-D-glycerate. Reaction R00024.
2) 3-Phospho-D-glycerate <=> 3-Phospho-D-glyceroyl phosphate. ATP + 3-Phospho-D-glycerate <=> ADP + 3-Phospho-D-glyceroyl phosphate (R01512, EC 2.7.2.3). Catalysed by phosphoglycerate kinase: pgk (OTERR_25910).
3) 3-Phospho-D-glyceroyl phosphate <=> D-Glyceraldehyde 3-phosphate. D-Glyceraldehyde 3-phosphate + Orthophosphate + NAD+ <=> 3-Phospho-D-glyceroyl phosphate + NADH + H+ (R01061, EC 1.2.1.12). Catalysed by glyceraldehyde 3-phosphate dehydrogenase (phosphorylating): gapA (OTERR_25870).
4) D-Glyceraldehyde 3-phosphate <=> Glycerone phosphate (R01015, EC 5.3.1.1). Catalysed by triosephosphate isomerase (TIM): tpiA (OTERR_10970).
5) D-Glyceraldehyde 3-phosphate + Glycerone phosphate <=> D-Fructose 1,6-bisphosphate. D-Fructose 1,6-bisphosphate <=> Glycerone phosphate + D-Glyceraldehyde 3-phosphate (R01068, EC 4.1.2.13). Catalysed by fructose-bisphosphate aldolase, class II: fbaA (OTERR_26020).
6) D-Fructose 1,6-bisphosphate <=> D-Fructose 6-phosphate. D-Fructose 1,6-bisphosphate + H2O <=> D-Fructose 6-phosphate + Orthophosphate (R00762, EC 3.1.3.11). Catalysed by fructose-1,6-bisphosphatase I: fbp (OTERR_25840).
7) D-Fructose 6-phosphate + D-Glyceraldehyde 3-phosphate <=> D-Erythrose 4-phosphate + D-Xylulose 5-phosphate. Reaction R01067 (tkt), as in step 1 of reaction sequence 1.
8) D-Erythrose 4-phosphate + Glycerone phosphate <=> Sedoheptulose 1,7-bisphosphate. Sedoheptulose 1,7-bisphosphate <=> Glycerone phosphate + D-Erythrose 4-phosphate (R01829, EC 4.1.2.13). Catalysed by fructose-bisphosphate aldolase, class II: fbaA.
9) From the product of step 7: D-Erythrose 4-phosphate + D-Fructose 6-phosphate <=> Sedoheptulose 7-phosphate + D-Glyceraldehyde 3-phosphate. Reaction R08575 (talA), as in step 2 of reaction sequence 1.
10) From the product of step 8: Sedoheptulose 1,7-bisphosphate <=> Sedoheptulose 7-phosphate. Reaction R01845.
11) Sedoheptulose 7-phosphate + D-Glyceraldehyde 3-phosphate <=> D-Ribose 5-phosphate + D-Xylulose 5-phosphate. Reaction R01641 (tkt), as in step 3 of reaction sequence 1.
12) D-Ribose 5-phosphate <=> D-Ribulose 5-phosphate. Reaction R01056 (rpiA), as in step 5 of reaction sequence 1.
13) From the product of step 11: D-Xylulose 5-phosphate <=> D-Ribulose 5-phosphate. Reaction R01529 (rpe), as in step 4 of reaction sequence 1.
14) D-Ribulose 5-phosphate <=> D-Ribulose 1,5-bisphosphate. Reaction R01523.

[Reaction sequence 7 (genes listed for only part of it)]
1) Acetyl-CoA <=> Pyruvate. Reaction R01196 or R10866.
2) Pyruvate <=> Phosphoenolpyruvate. ATP + Pyruvate + H2O <=> AMP + Phosphoenolpyruvate + Orthophosphate (R00199, EC 2.7.9.2). Catalysed by pyruvate, water dikinase: pps (OTERR_15650).
3) Phosphoenolpyruvate <=> Oxaloacetate. Reaction R00345 (ppc), as in step 1 of reaction sequence 5.
4) Oxaloacetate <=> (S)-Malate. Reaction R00342 (mdh), as in step 2 of reaction sequence 5.
5) (S)-Malate <=> Fumarate. (S)-Malate <=> Fumarate + H2O (R01082, EC 4.2.1.2). Catalysed by fumarate hydratase, class I: fumA (OTERR_19280); fumarate hydratase, class II: fumC (OTERR_22180).
6) Fumarate <=> Succinate. Quinone + Succinate <=> Hydroquinone + Fumarate (R02164, EC 1.3.5.1). Catalysed by succinate dehydrogenase flavoprotein subunit: sdhA (OTERR_14460); succinate dehydrogenase iron-sulfur subunit: sdhB (OTERR_14470); succinate dehydrogenase cytochrome b subunit: sdhC (OTERR_14440); succinate dehydrogenase membrane anchor subunit: sdhD (OTERR_14450).
7) Succinate <=> Succinyl-CoA. ATP + Succinate + CoA <=> ADP + Orthophosphate + Succinyl-CoA (R00405, EC 6.2.1.5). Catalysed by succinyl-CoA synthetase alpha subunit: sucD (OTERR_24060); succinyl-CoA synthetase beta subunit: sucC (OTERR_24070).
8) Succinyl-CoA <=> 2-Oxoglutarate. Reaction R01197.
9) 2-Oxoglutarate <=> Isocitrate. Isocitrate + NADP+ <=> 2-Oxoglutarate + CO2 + NADPH + H+ (R00267, EC 1.1.1.42). Catalysed by isocitrate dehydrogenase: idh (OTERR_22550), icd (OTERR_22560).
10) Isocitrate <=> cis-Aconitate. Isocitrate <=> cis-Aconitate + H2O (R01900, EC 4.2.1.3). Catalysed by aconitate hydratase: acnA (OTERR_14360); aconitate hydratase 2 / 2-methylisocitrate dehydratase: acnB (OTERR_14370).
11) cis-Aconitate <=> Citrate. Citrate <=> cis-Aconitate + H2O (R01325, EC 4.2.1.3). Catalysed by aconitate hydratase: acnA; aconitate hydratase 2 / 2-methylisocitrate dehydratase: acnB.
12) Citrate <=> (3S)-Citryl-CoA. Reaction R01322.
13) (3S)-Citryl-CoA <=> Oxaloacetate + Acetyl-CoA. Reaction R00354.

[Reaction sequence 8 (genes listed for only part of it)]
1) beta-D-Glucose 6-phosphate <=> D-Glucono-1,5-lactone 6-phosphate. Reaction R02736 or R10907.
2) D-Glucono-1,5-lactone 6-phosphate <=> 6-Phospho-D-gluconate. Reaction R02035.
3) 6-Phospho-D-gluconate <=> D-Ribulose 5-phosphate. Reaction R01528 or R10221.
4) D-Ribulose 5-phosphate <=> D-Xylulose 5-phosphate. Reaction R01529 (rpe), as in step 4 of reaction sequence 1.
5) From the product of step 3: D-Ribulose 5-phosphate <=> D-Ribose 5-phosphate. Reaction R01056 (rpiA), as in step 5 of reaction sequence 1.
6) D-Ribose 5-phosphate + D-Xylulose 5-phosphate <=> Sedoheptulose 7-phosphate + D-Glyceraldehyde 3-phosphate. Reaction R01641 (tkt), as in step 3 of reaction sequence 1.
7) Sedoheptulose 7-phosphate + D-Glyceraldehyde 3-phosphate <=> D-Erythrose 4-phosphate + D-Fructose 6-phosphate. Reaction R08575 (talA), as in step 2 of reaction sequence 1.
8) D-Erythrose 4-phosphate + D-Xylulose 5-phosphate <=> D-Fructose 6-phosphate + D-Glyceraldehyde 3-phosphate. Reaction R01067 (tkt), as in step 1 of reaction sequence 1.
9) D-Fructose 6-phosphate <=> alpha-D-Glucose 6-phosphate. alpha-D-Glucose 6-phosphate <=> D-Fructose 6-phosphate (R13199, EC 5.3.1.9). Catalysed by glucose-6-phosphate isomerase: pgi (OTERR_26980).
10) alpha-D-Glucose 6-phosphate <=> beta-D-Glucose 6-phosphate (R02739, EC 5.1.3.15, 5.3.1.9). Catalysed by glucose-6-phosphate 1-epimerase: OTERR_27890; glucose-6-phosphate isomerase: pgi.

[Reaction sequence 9 (genes listed for only part of it)]
1) Glycine <=> L-Serine. 5,10-Methylenetetrahydrofolate + Glycine + H2O <=> Tetrahydrofolate + L-Serine (R00945, EC 2.1.2.1). Catalysed by glycine hydroxymethyltransferase: glyA (OTERR_04880), glyA (OTERR_10550).
2) L-Serine <=> Hydroxypyruvate. Reaction R00588.
3) Hydroxypyruvate <=> D-Glycerate. D-Glycerate + NAD+ <=> Hydroxypyruvate + NADH + H+ (R01388, EC 1.1.1.29). Catalysed by glycerate dehydrogenase: hprA (OTERR_23140).
4) D-Glycerate <=> 2-Phospho-D-glycerate. D-Glycerate + ATP <=> 2-Phospho-D-glycerate + ADP (R08572, EC 2.7.1.165). Catalysed by glycerate 2-kinase: ttuD (OTERR_22870).
5) 2-Phospho-D-glycerate <=> Phosphoenolpyruvate. 2-Phospho-D-glycerate <=> Phosphoenolpyruvate + H2O (R00658, EC 4.2.1.11). Catalysed by enolase 1/2/3: eno (OTERR_13390).
6) Phosphoenolpyruvate <=> Oxaloacetate. Reaction R00345 (ppc), as in step 1 of reaction sequence 5.
7) Oxaloacetate <=> (S)-Malate. Reaction R00342 (mdh), as in step 2 of reaction sequence 5.
8) (S)-Malate <=> L-Malyl-CoA. Reaction R01256.
9) L-Malyl-CoA <=> Glyoxylate. Reaction R00473.
10) Glyoxylate <=> Glycine. Reaction R00588.

[Reaction sequence 10 (genes listed for only part of it)]
1) Phenylacetic acid <=> Phenylacetyl-CoA. ATP + Phenylacetic acid + CoA <=> AMP + Diphosphate + Phenylacetyl-CoA (R02539, EC 6.2.1.30). Catalysed by phenylacetate-CoA ligase: paaK (OTERR_11350), paaK (OTERR_30250).
2) Phenylacetyl-CoA <=> 2-(1,2-Epoxy-1,2-dihydrophenyl)acetyl-CoA. Reaction R09838.
3) 2-(1,2-Epoxy-1,2-dihydrophenyl)acetyl-CoA <=> 2-Oxepin-2(3H)-ylideneacetyl-CoA (R09837, EC 5.3.3.18). Catalysed by 2-(1,2-epoxy-1,2-dihydrophenyl)acetyl-CoA isomerase: paaG (OTERR_02410), paaG (OTERR_30220).
4) 2-Oxepin-2(3H)-ylideneacetyl-CoA <=> 3-Oxo-5,6-dehydrosuberyl-CoA semialdehyde. Reaction R09836.
5) 3-Oxo-5,6-dehydrosuberyl-CoA semialdehyde <=> 3-Oxo-5,6-dehydrosuberyl-CoA. Reaction R09820.
6) 3-Oxo-5,6-dehydrosuberyl-CoA <=> 5-Carboxy-2-pentenoyl-CoA. 3-Oxo-5,6-dehydrosuberyl-CoA + CoA <=> 5-Carboxy-2-pentenoyl-CoA + Acetyl-CoA (R09839, EC 2.3.1.223). Catalysed by 2-(1,2-epoxy-1,2-dihydrophenyl)acetyl-CoA isomerase: paaG.
7) 5-Carboxy-2-pentenoyl-CoA <=> (3S)-3-Hydroxyadipyl-CoA. 5-Carboxy-2-pentenoyl-CoA + H2O <=> (3S)-3-Hydroxyadipyl-CoA (R06942, EC 4.2.1.17). Catalysed by enoyl-CoA hydratase: paaF (OTERR_16250); 3-hydroxyacyl-CoA dehydrogenase / enoyl-CoA hydratase / 3-hydroxybutyryl-CoA epimerase: fadB (OTERR_26550).
8) (3S)-3-Hydroxyadipyl-CoA <=> 3-Oxoadipyl-CoA. (3S)-3-Hydroxyadipyl-CoA + NAD+ <=> 3-Oxoadipyl-CoA + NADH + H+ (R06941, EC 1.1.1.157, 1.1.1.35). Catalysed by 3-hydroxybutyryl-CoA dehydrogenase: hbdA (OTERR_16970), paaH (OTERR_30230); 3-hydroxyacyl-CoA dehydrogenase / enoyl-CoA hydratase / 3-hydroxybutyryl-CoA epimerase: fadB.
9) 3-Oxoadipyl-CoA <=> Succinyl-CoA. Succinyl-CoA + Acetyl-CoA <=> CoA + 3-Oxoadipyl-CoA (R00829, EC 2.3.1.16, 2.3.1.174). Catalysed by acetyl-CoA acyltransferase: fadA (OTERR_22140), fadA (OTERR_26510); 3-oxoadipyl-CoA thiolase: paaJ (OTERR_11700), paaJ (OTERR_30260).

[Reaction sequence 11 (genes listed for only part of it)]
1) Sulfate <=> Adenylyl sulfate. ATP + Sulfate <=> Diphosphate + Adenylyl sulfate (R00529, EC 2.7.7.4). Catalysed by sulfate adenylyltransferase subunit 1: cysN (OTERR_18580); sulfate adenylyltransferase subunit 2: cysD (OTERR_18570).
2) Adenylyl sulfate <=> 3'-Phosphoadenylyl sulfate. Reaction R00509.
3) 3'-Phosphoadenylyl sulfate <=> Sulfite. Thioredoxin + 3'-Phosphoadenylyl sulfate <=> Thioredoxin disulfide + Sulfite + Adenosine 3',5'-bisphosphate (R02021, EC 1.8.4.8). Catalysed by phosphoadenosine phosphosulfate reductase: cysH (OTERR_18560).
4) Sulfite <=> Hydrogen sulfide. Hydrogen sulfide + 3 NADP+ + 3 H2O <=> Sulfite + 3 NADPH + 3 H+ (R00858, EC 1.8.1.2). Catalysed by sulfite reductase (NADPH) flavoprotein alpha-component: cysJ (OTERR_15330); sulfite reductase (NADPH) hemoprotein beta-component: cysI (OTERR_18540).

[Reaction sequence 12 (genes listed for only part of it)]
1) Catechol <=> cis,cis-Muconate. Reaction R00817.
2) cis,cis-Muconate <=> (S)-5-Oxo-2,5-dihydrofuran-2-acetate. Reaction R06989.
3) (S)-5-Oxo-2,5-dihydrofuran-2-acetate <=> 2-Oxo-2,3-dihydrofuran-5-acetate (R06990, EC 5.3.3.4). Catalysed by muconolactone D-isomerase: catC (OTERR_11680).
4) 2-Oxo-2,3-dihydrofuran-5-acetate <=> 3-Oxoadipate. 2-Oxo-2,3-dihydrofuran-5-acetate + H2O <=> 3-Oxoadipate (R02991, EC 3.1.1.24). Catalysed by 3-oxoadipate enol-lactonase: pdhC (OTERR_11660), pdhC (OTERR_26630).

[Further reactions]
  Acetyl-CoA <=> Malonyl-CoA. ATP + Acetyl-CoA + HCO3- <=> ADP + Orthophosphate + Malonyl-CoA (R00742, EC 6.4.1.2). Catalysed by acetyl-CoA carboxylase, biotin carboxylase subunit: accC (OTERR_03580); acetyl-CoA carboxylase carboxyl transferase subunit alpha: accA (OTERR_18960); acetyl-CoA carboxylase carboxyl transferase subunit beta: accD (OTERR_10390); acetyl-CoA carboxylase biotin carboxyl carrier protein: accB (OTERR_03590).
  3-Hydroxypropionyl-CoA <=> Propenoyl-CoA. 3-Hydroxypropionyl-CoA <=> Propenoyl-CoA + H2O (R03045, EC 4.2.1.17). Catalysed by enoyl-CoA hydratase: paaF; 3-hydroxyacyl-CoA dehydrogenase / enoyl-CoA hydratase / 3-hydroxybutyryl-CoA epimerase: fadB.
  Propenoyl-CoA <=> Propanoyl-CoA. Propanoyl-CoA + NADP+ <=> Propenoyl-CoA + NADPH + H+ (R00919, EC 1.3.1.-). Catalysed by acrylyl-CoA reductase (NADPH): yhdH (OTERR_19320), yhdH (OTERR_19530).
  Propanoyl-CoA <=> (S)-Methylmalonyl-CoA. ATP + Propanoyl-CoA + HCO3- <=> ADP + Orthophosphate + (S)-Methylmalonyl-CoA (R01859, EC 6.4.1.3). Catalysed by propionyl-CoA carboxylase alpha subunit: pccA (OTERR_29390); propionyl-CoA carboxylase beta subunit: pccB (OTERR_29400).
  (R)-Methylmalonyl-CoA <=> Succinyl-CoA (R00833, EC 5.4.99.2). Catalysed by methylmalonyl-CoA mutase: mutB (OTERR_29420).
  3-Methylfumaryl-CoA <=> (3S)-Citramalyl-CoA. 3-Methylfumaryl-CoA + H2O <=> (3S)-Citramalyl-CoA (R09282, EC 4.2.1.153). Catalysed by 3-methylfumaryl-CoA hydratase: meh (OTERR_27840).
  Crotonoyl-CoA <=> (S)-3-Hydroxybutanoyl-CoA. (S)-3-Hydroxybutanoyl-CoA <=> Crotonoyl-CoA + H2O (R03026, EC 4.2.1.17). Catalysed by enoyl-CoA hydratase: paaF; 3-hydroxyacyl-CoA dehydrogenase / enoyl-CoA hydratase / 3-hydroxybutyryl-CoA epimerase: fadB.
  (S)-3-Hydroxybutanoyl-CoA <=> Acetoacetyl-CoA. (S)-3-Hydroxybutanoyl-CoA + NAD+ <=> Acetoacetyl-CoA + NADH + H+ (R01975, EC 1.1.1.35). Catalysed by 3-hydroxyacyl-CoA dehydrogenase / enoyl-CoA hydratase / 3-hydroxybutyryl-CoA epimerase: fadB; 3-hydroxyacyl-CoA dehydrogenase: fadN (OTERR_26520).
  Acetoacetyl-CoA <=> Acetyl-CoA. 2 Acetyl-CoA <=> CoA + Acetoacetyl-CoA (R00238, EC 2.3.1.16, 2.3.1.9). Catalysed by acetyl-CoA C-acetyltransferase: atoB (OTERR_01840), atoB (OTERR_20790), fadA (OTERR_26570); acetyl-CoA acyltransferase: fadA.
  2-Hydroxymuconate <=> gamma-Oxalocrotonate (R03966, EC 5.3.2.6). Catalysed by 4-oxalocrotonate tautomerase: praC (OTERR_12180).
  2-Hydroxy-5-methyl-cis,cis-muconate <=> 2-Oxo-5-methyl-cis-muconate (R05389, EC 5.3.2.6). Catalysed by 4-oxalocrotonate tautomerase: praC.
  Acetoacetyl-CoA <=> (R)-3-Hydroxybutanoyl-CoA. (R)-3-Hydroxybutanoyl-CoA + NADP+ <=> Acetoacetyl-CoA + NADPH + H+ (R01977, EC 1.1.1.36). Catalysed by acetoacetyl-CoA reductase: phbB (OTERR_00900), phbB (OTERR_12260), phbB (OTERR_20140).
  (R)-3-Hydroxybutanoyl-CoA <=> Crotonoyl-CoA. (R)-3-Hydroxybutanoyl-CoA <=> Crotonoyl-CoA + H2O (R03027, EC 4.2.1.55). Catalysed by 3-hydroxybutyryl-CoA dehydratase: croR (OTERR_28350).
  Oxaloacetate + Acetyl-CoA <=> Citrate. Citrate + CoA <=> Acetyl-CoA + H2O + Oxaloacetate (R00351, EC 2.3.3.1). Catalysed by citrate synthase: gltA (OTERR_14490).
  Isocitrate <=> Oxalosuccinate. Isocitrate + NADP+ <=> Oxalosuccinate + NADPH + H+ (R01899, EC 1.1.1.42). Catalysed by isocitrate dehydrogenase: idh, icd.
  Oxalosuccinate <=> 2-Oxoglutarate. Oxalosuccinate <=> 2-Oxoglutarate + CO2 (R00268, EC 1.1.1.42). Catalysed by isocitrate dehydrogenase: idh, icd.
  2-Oxoglutarate <=> L-Glutamate. L-Glutamate + NADP+ + H2O <=> 2-Oxoglutarate + Ammonia + NADPH + H+ (R00248, EC 1.4.1.13, 1.4.1.3, 1.4.1.4). Catalysed by glutamate dehydrogenase (NAD(P)+): gdhA (OTERR_20850); glutamate dehydrogenase (NADP+): gdhA (OTERR_23370); glutamate synthase (NADPH) large chain: gltB (OTERR_03260); glutamate synthase (NADPH) small chain: gltD (OTERR_03270).
  5-Oxopentanoate <=> Glutarate. 5-Oxopentanoate + NAD+ + H2O <=> Glutarate + NADH + H+ (R02401, EC 1.2.1.20). Catalysed by succinate-semialdehyde dehydrogenase / glutarate-semialdehyde dehydrogenase: gabD (OTERR_28330).
  Glutarate <=> Glutaryl-CoA. Glutarate + Succinyl-CoA <=> Glutaryl-CoA + Succinate (R13035, EC 2.8.3.-). Catalysed by glutaryl-CoA transferase: coaT (OTERR_26750).
  Glutaryl-CoA <=> Crotonoyl-CoA. Glutaryl-CoA + Electron-transferring flavoprotein <=> Crotonoyl-CoA + Reduced electron-transferring flavoprotein + CO2 (R02488, EC 1.3.8.6). Catalysed by glutaryl-CoA dehydrogenase: gcdH (OTERR_26740).
  trans-3-Hydroxycinnamate <=> trans-2,3-Dihydroxycinnamate. trans-3-Hydroxycinnamate + Oxygen + NADH + H+ <=> trans-2,3-Dihydroxycinnamate + H2O + NAD+ (R06787, EC 1.14.13.127). Catalysed by 3-(3-hydroxy-phenyl)propionate hydroxylase: mhpA (OTERR_30100).
  Acetate <=> Acetyl-CoA. ATP + Acetate + CoA <=> AMP + Diphosphate + Acetyl-CoA (R00235, EC 6.2.1.1). Catalysed by acetyl-CoA synthetase: ascB (OTERR_16280), acsB (OTERR_19260).
  10-Formyltetrahydrofolate <=> 5,10-Methenyltetrahydrofolate. 5,10-Methenyltetrahydrofolate + H2O <=> 10-Formyltetrahydrofolate + H+ (R01655, EC 3.5.4.9). Catalysed by methylenetetrahydrofolate dehydrogenase (NADP+) / methenyltetrahydrofolate cyclohydrolase: folD (OTERR_25640).
  5,10-Methenyltetrahydrofolate <=> 5,10-Methylenetetrahydrofolate. 5,10-Methylenetetrahydrofolate + NADP+ <=> 5,10-Methenyltetrahydrofolate + NADPH (R01220, EC 1.5.1.5). Catalysed by methylenetetrahydrofolate dehydrogenase (NADP+) / methenyltetrahydrofolate cyclohydrolase: folD.
  5,10-Methylenetetrahydrofolate <=> 5-Methyltetrahydrofolate. 5-Methyltetrahydrofolate + NAD+ <=> 5,10-Methylenetetrahydrofolate + NADH + H+ (R07168, EC 1.5.1.54). Catalysed by methylenetetrahydrofolate reductase (NADH): metF (OTERR_02850).
  (2R)-3-Sulfolactate <=> 3-Sulfopyruvate. (2R)-3-Sulfolactate + NAD+ <=> 3-Sulfopyruvate + NADH + H+ (R07136, EC 1.1.1.37). Catalysed by malate dehydrogenase: mdh.
  L-Aspartate <=> 4-Phospho-L-aspartate. ATP + L-Aspartate <=> ADP + 4-Phospho-L-aspartate (R00480, EC 2.7.2.4). Catalysed by aspartate kinase: lysC (OTERR_20360).
  4-Phospho-L-aspartate <=> L-Aspartate 4-semialdehyde. L-Aspartate 4-semialdehyde + Orthophosphate + NADP+ <=> 4-Phospho-L-aspartate + NADPH + H+ (R02291, EC 1.2.1.11). Catalysed by aspartate-semialdehyde dehydrogenase: asd (OTERR_10320).
  5-Carboxymethyl-2-hydroxymuconate <=> 5-Carboxy-2-oxohept-3-enedioate (R04379, EC 5.3.3.10). Catalysed by 5-carboxymethyl-2-hydroxymuconate isomerase: hpaF (OTERR_22420).
  3-Oxopropanoate <=> Acetyl-CoA. 3-Oxopropanoate + CoA + NAD+ <=> Acetyl-CoA + CO2 + NADH + H+ (R00705, EC 1.2.1.18, 1.2.1.27). Catalysed by malonate-semialdehyde dehydrogenase (acetylating) / methylmalonate-semialdehyde dehydrogenase: mmsA (OTERR_25440).
  3-Oxopropanoate <=> Acetyl-CoA. 3-Oxopropanoate + CoA + NADP+ <=> Acetyl-CoA + CO2 + NADPH + H+ (R00706, EC 1.2.1.18). Catalysed by malonate-semialdehyde dehydrogenase (acetylating) / methylmalonate-semialdehyde dehydrogenase: mmsA.
  D-Fructose 6-phosphate <=> D-Fructose 1,6-bisphosphate. ATP + D-Fructose 6-phosphate <=> ADP + D-Fructose 1,6-bisphosphate (R00756, EC 2.7.1.11). Catalysed by ATP-dependent phosphofructokinase / diphosphate-dependent phosphofructokinase: pfkA (OTERR_21400).
  (S)-Malate <=> Pyruvate + CO2. (S)-Malate + NADP+ <=> Pyruvate + CO2 + NADPH + H+ (R00216, EC 1.1.1.40). Catalysed by malate dehydrogenase (oxaloacetate-decarboxylating)(NADP+): maeB (OTERR_02180), maeB (OTERR_23220).
  3-(Methylthio)propanoyl-CoA <=> 3-(Methylthio)acryloyl-CoA. 3-(Methylthio)propanoyl-CoA + Acceptor <=> 3-(Methylthio)acryloyl-CoA + Reduced acceptor (R11130, EC 1.3.99.41). Catalysed by 3-(methylsulfanyl)propanoyl-CoA dehydrogenase: dmdC (OTERR_18270).
  Thiosulfate <=> Tetrathionate. 2 Thiosulfate + 2 Ferricytochrome c <=> Tetrathionate + 2 Ferrocytochrome c (R00029, EC 1.8.2.2). Catalysed by thiosulfate dehydrogenase: tsdA (OTERR_17710).
  Thiosulfate <=> Sulfate. Thiosulfate + 5 H2O + 8 Ferricytochrome c <=> 2 Sulfate + 8 Ferrocytochrome c + 10 H+ (R10151). Catalysed by L-cysteine S-thiosulfotransferase: soxA (OTERR_06940); L-cysteine S-thiosulfotransferase: soxX (OTERR_06950); S-sulfosulfanyl-L-cysteine sulfohydrolase: soxB (OTERR_06960); sulfane dehydrogenase subunit SoxC: sorA (OTERR_06900); sulfur-oxidizing protein SoxY: soxY (OTERR_06920); sulfur-oxidizing protein SoxZ: soxZ (OTERR_06930).

Name of this pathway: Microbial metabolism in diverse environments - Oryzomicrobium terrae
KEGG pathway otr01120
Class: Pathway map
